Pathway: Degradation of aromatic compounds - Snodgrassella communis
KEGG pathway scom01220
Organism: Snodgrassella communis (Prokaryotes > Bacteria > Betaproteobacteria > Snodgrassella)
The steps and any description are KEGG's general ones. This genome's genes are matched to them by orthology.
Only part of this genome's gene assignments is listed here.
Class: Pathway map

Microorganisms are known to be capable of degrading diverse chemical substances including man-made chemicals in the environment that are mostly aromatic compounds. This diagram illustrates combination patterns of reaction modules for biodegradation of aromatic compounds, consisting of three main types of ring dihydroxylation modules, followed by meta- or ortho-cleavage modules, together with an optional preprocessing module for converting methyl group to carboxyl group on the aromatic ring.

## Reactions
- 2-Carboxy-2,5-dihydro-5-oxofuran-2-acetate => 2-Oxo-2,3-dihydrofuran-5-acetate. 2-Carboxy-2,5-dihydro-5-oxofuran-2-acetate <=> 2-Oxo-2,3-dihydrofuran-5-acetate + CO2 (R03470, EC 4.1.1.44). Catalysed by 4-carboxymuconolactone decarboxylase: PYG29_00250.
- Phenol => 4-Hydroxybenzoate. 4-Hydroxybenzoate <=> Phenol + CO2 (R01238, EC 4.1.1.61). Catalysed by flavin prenyltransferase: PYG29_09375.
- 4-Hydroxyphenylacetate => 3,4-Dihydroxyphenylacetate. 4-Hydroxyphenylacetate + Oxygen + NADH + H+ <=> 3,4-Dihydroxyphenylacetate + NAD+ + H2O (R02698, EC 1.14.14.9). Catalysed by flavin reductase (NADH): hpaC (PYG29_00790).
- 1-Hydroxymethylnaphthalene => 1-Naphthaldehyde. 1-Hydroxymethylnaphthalene + NAD+ <=> 1-Naphthaldehyde + NADH + H+ (R06917, EC 1.1.1.1). Catalysed by S-(hydroxymethyl)glutathione dehydrogenase / alcohol dehydrogenase: PYG29_02525; alcohol dehydrogenase, propanol-preferring: PYG29_03565, adhP (PYG29_08550).
- (2-Naphthyl)methanol => 2-Naphthaldehyde. (2-Naphthyl)methanol + NAD+ <=> 2-Naphthaldehyde + NADH + H+ (R06927, EC 1.1.1.1). Catalysed by S-(hydroxymethyl)glutathione dehydrogenase / alcohol dehydrogenase: PYG29_02525; alcohol dehydrogenase, propanol-preferring: PYG29_03565, adhP.
